UMP biosynthesis I in an organism or community that the file does not name
Subsystem of filtered-Reactions.tbl (DriesClose/Validation-PaRMMoSaHN), a genome-scale metabolic model of an organism or community that the file does not name. It holds 5 reactions and 7 genes.

reaction | equation | compartment | EC | gene rule | PMID
hydrogen-carbonate:L-glutamine amido-ligase (ADP-forming, carbamate-phosphorylating) | H2O + 2 ATP + L-Glutamine + H2CO3 -> 2 H+ + 2 ADP + Phosphate + L-Glutamate + Carbamoylphosphate | cytosol | 6.3.5.5, 2.7.2.9 | (NOEMGP_09090 or NOEMGP_09380 or NOEMGP_18755) and NOEMGP_09095 | -
Carbamoyl-phosphate:L-aspartate carbamoyltransferase | Carbamoylphosphate + L-Aspartate <-> H+ + Phosphate + N-Carbamoyl-L-aspartate | cytosol | 2.1.3.2 | NOEMGP_00835 | -
(S)-Dihydroorotate amidohydrolase | H2O + S-Dihydroorotate <-> H+ + N-Carbamoyl-L-aspartate | cytosol | 3.5.2.3 | NOEMGP_15685 | -
orotidine-5'-phosphate carboxy-lyase (UMP-forming) | H+ + Orotidylic acid -> CO2 + UMP | cytosol | 4.1.1.23 | NOEMGP_19320 | -
rxn07456 | NH3 + 2 ATP + H2CO3 -> 2 H+ + 2 ADP + Phosphate + Carbamoylphosphate | cytosol | 6.3.5.5, 2.7.2.9 | (NOEMGP_09090 or NOEMGP_09380 or NOEMGP_18755) and NOEMGP_09095 | -